# Biosynthesis of amino acids - Pseudoduganella chitinolytica
KEGG pathway tct01230
Organism: Pseudoduganella chitinolytica (Prokaryotes > Bacteria > Betaproteobacteria > Pseudoduganella)
The steps and any description are KEGG's general ones. This genome's genes are matched to them by orthology.
Class: Pathway map

This map presents a modular architecture of the biosynthesis pathways of twenty amino acids, which may be viewed as consisting of the core part and its extensions. The core part is the KEGG module for conversion of three-carbon compounds from glyceraldehyde-3P to pyruvate, together with the pathways around serine and glycine. This KEGG module is the most conserved one in the KEGG MODULE database and is found in almost all the completely sequenced genomes. The extensions are the pathways containing the reaction modules RM001, RM033, RM032, and RM002 for biosynthesis of branched-chain amino acids (left) and basic amino acids (bottom), and the pathways for biosynthesis of histidine and aromatic amino acids (top right). It is interesting to note that the so-called essential amino acids that cannot be synthesized in human and other organisms generally appear in these extensions. Furthermore, the bottom extension of basic amino acids appears to be most divergent containing multiple pathways for lysine biosynthesis and multiple gene sets for arginine biosynthesis.

Valine/isoleucine biosynthesis, pyruvate => valine / 2-oxobutanoate => isoleucine (module M00019, complete in this genome):
(1) Pyruvate => (S)-2-Acetolactate. (S)-2-Acetolactate + CO2 <=> 2 Pyruvate (R00226, EC 2.2.1.6). Catalysed by acetolactate synthase I/II/III large subunit: PX653_02075, PX653_15865; acetolactate synthase I/III small subunit: ilvN (PX653_02080).
(2) (S)-2-Acetolactate <=> 3-Hydroxy-3-methyl-2-oxobutanoic acid (R05071, EC 1.1.1.86). Catalysed by ketol-acid reductoisomerase: ilvC (PX653_02085).
(3) 3-Hydroxy-3-methyl-2-oxobutanoic acid => (R)-2,3-Dihydroxy-3-methylbutanoate. (R)-2,3-Dihydroxy-3-methylbutanoate + NADP+ <=> 3-Hydroxy-3-methyl-2-oxobutanoic acid + NADPH + H+ (R04440, EC 1.1.1.86). Catalysed by ketol-acid reductoisomerase: ilvC.
  Alternative to steps 2-3: (S)-2-Acetolactate => (R)-2,3-Dihydroxy-3-methylbutanoate. (R)-2,3-Dihydroxy-3-methylbutanoate + NADP+ <=> (S)-2-Acetolactate + NADPH + H+ (R04439, EC 1.1.1.86). Catalysed by ketol-acid reductoisomerase: ilvC.
(4) (R)-2,3-Dihydroxy-3-methylbutanoate => 3-Methyl-2-oxobutanoic acid. (R)-2,3-Dihydroxy-3-methylbutanoate <=> 3-Methyl-2-oxobutanoic acid + H2O (R04441, EC 4.2.1.9). Catalysed by dihydroxy-acid dehydratase: ilvD (PX653_27330).
(5) 3-Methyl-2-oxobutanoic acid <=> L-Valine. L-Valine + 2-Oxoglutarate <=> 3-Methyl-2-oxobutanoic acid + L-Glutamate (R01214, EC 2.6.1.42). Catalysed by branched-chain amino acid aminotransferase: PX653_12000.
(6) New starting compound: 2-Oxobutanoate => (S)-2-Aceto-2-hydroxybutanoate. Pyruvate + 2-Oxobutanoate <=> (S)-2-Aceto-2-hydroxybutanoate + CO2 (R08648, EC 2.2.1.6). Catalysed by acetolactate synthase I/II/III large subunit: PX653_02075, PX653_15865; acetolactate synthase I/III small subunit: ilvN.
(7) (S)-2-Aceto-2-hydroxybutanoate <=> (R)-3-Hydroxy-3-methyl-2-oxopentanoate (R05069, EC 1.1.1.86). Catalysed by ketol-acid reductoisomerase: ilvC.
(8) (R)-3-Hydroxy-3-methyl-2-oxopentanoate => (R)-2,3-Dihydroxy-3-methylpentanoate. (R)-2,3-Dihydroxy-3-methylpentanoate + NADP+ <=> (R)-3-Hydroxy-3-methyl-2-oxopentanoate + NADPH + H+ (R05068, EC 1.1.1.86). Catalysed by ketol-acid reductoisomerase: ilvC.
(9) (R)-2,3-Dihydroxy-3-methylpentanoate => (S)-3-Methyl-2-oxopentanoic acid. (R)-2,3-Dihydroxy-3-methylpentanoate <=> (S)-3-Methyl-2-oxopentanoic acid + H2O (R05070, EC 4.2.1.9). Catalysed by dihydroxy-acid dehydratase: ilvD.
(10) (S)-3-Methyl-2-oxopentanoic acid <=> L-Isoleucine. L-Isoleucine + 2-Oxoglutarate <=> (S)-3-Methyl-2-oxopentanoic acid + L-Glutamate (R02199, EC 2.6.1.42). Catalysed by branched-chain amino acid aminotransferase: PX653_12000.

Lysine biosynthesis, succinyl-DAP pathway, aspartate => lysine (module M00016, complete in this genome):
(1) L-Aspartate => 4-Phospho-L-aspartate. ATP + L-Aspartate <=> ADP + 4-Phospho-L-aspartate (R00480, EC 2.7.2.4). Catalysed by aspartate kinase: PX653_10425.
(2) 4-Phospho-L-aspartate => L-Aspartate 4-semialdehyde. L-Aspartate 4-semialdehyde + Orthophosphate + NADP+ <=> 4-Phospho-L-aspartate + NADPH + H+ (R02291, EC 1.2.1.11). Catalysed by aspartate-semialdehyde dehydrogenase: asd (PX653_00935).
(3) L-Aspartate 4-semialdehyde => (2S,4S)-4-Hydroxy-2,3,4,5-tetrahydrodipicolinate. L-Aspartate 4-semialdehyde + Pyruvate <=> (2S,4S)-4-Hydroxy-2,3,4,5-tetrahydrodipicolinate + H2O (R10147, EC 4.3.3.7). Catalysed by 4-hydroxy-tetrahydrodipicolinate synthase: dapA (PX653_00660).
(4) (2S,4S)-4-Hydroxy-2,3,4,5-tetrahydrodipicolinate => 2,3,4,5-Tetrahydrodipicolinate. 2,3,4,5-Tetrahydrodipicolinate + NAD+ + H2O <=> (2S,4S)-4-Hydroxy-2,3,4,5-tetrahydrodipicolinate + NADH + H+ (R04198, EC 1.17.1.8). Catalysed by 4-hydroxy-tetrahydrodipicolinate reductase: dapB (PX653_19495). Alternatively: 2,3,4,5-Tetrahydrodipicolinate + NADP+ + H2O <=> (2S,4S)-4-Hydroxy-2,3,4,5-tetrahydrodipicolinate + NADPH + H+ (R04199, EC 1.17.1.8). Catalysed by 4-hydroxy-tetrahydrodipicolinate reductase: dapB.
(5) 2,3,4,5-Tetrahydrodipicolinate => N-Succinyl-2-L-amino-6-oxoheptanedioate. Succinyl-CoA + 2,3,4,5-Tetrahydrodipicolinate + H2O <=> CoA + N-Succinyl-2-L-amino-6-oxoheptanedioate (R04365, EC 2.3.1.117). Catalysed by 2,3,4,5-tetrahydropyridine-2,6-dicarboxylate N-succinyltransferase: dapD (PX653_02730).
(6) N-Succinyl-2-L-amino-6-oxoheptanedioate => N-Succinyl-LL-2,6-diaminoheptanedioate. N-Succinyl-LL-2,6-diaminoheptanedioate + 2-Oxoglutarate <=> N-Succinyl-2-L-amino-6-oxoheptanedioate + L-Glutamate (R04475, EC 2.6.1.17). Catalysed by N-succinyldiaminopimelate aminotransferase: dapC (PX653_02735).
(7) N-Succinyl-LL-2,6-diaminoheptanedioate => LL-2,6-Diaminoheptanedioate. N-Succinyl-LL-2,6-diaminoheptanedioate + H2O <=> Succinate + LL-2,6-Diaminoheptanedioate (R02734, EC 3.5.1.18). Catalysed by succinyl-diaminopimelate desuccinylase: dapE (PX653_02715).
(8) LL-2,6-Diaminoheptanedioate <=> meso-2,6-Diaminoheptanedioate (R02735, EC 5.1.1.7). Catalysed by diaminopimelate epimerase: dapF (PX653_23695).
(9) meso-2,6-Diaminoheptanedioate => L-Lysine. meso-2,6-Diaminoheptanedioate <=> L-Lysine + CO2 (R00451, EC 4.1.1.20). Catalysed by diaminopimelate decarboxylase: PX653_05740, PX653_20535, lysA (PX653_24465).

Histidine biosynthesis, PRPP => histidine (module M00026, complete in this genome):
(1) 5-Phospho-alpha-D-ribose 1-diphosphate => 1-(5-Phospho-D-ribosyl)-ATP. 1-(5-Phospho-D-ribosyl)-ATP + Diphosphate <=> ATP + 5-Phospho-alpha-D-ribose 1-diphosphate (R01071, EC 2.4.2.17). Catalysed by ATP phosphoribosyltransferase: hisG (PX653_22330); ATP phosphoribosyltransferase regulatory subunit: PX653_01675.
(2) 1-(5-Phospho-D-ribosyl)-ATP => Phosphoribosyl-AMP. 1-(5-Phospho-D-ribosyl)-ATP + H2O <=> Phosphoribosyl-AMP + Diphosphate (R04035, EC 3.6.1.31). Catalysed by phosphoribosyl-ATP pyrophosphohydrolase: PX653_22375.
(3) Phosphoribosyl-AMP => 5-(5-Phospho-D-ribosylaminoformimino)-1-(5-phosphoribosyl)-imidazole-4-carboxamide. Phosphoribosyl-AMP + H2O <=> 5-(5-Phospho-D-ribosylaminoformimino)-1-(5-phosphoribosyl)-imidazole-4-carboxamide (R04037, EC 3.5.4.19). Catalysed by phosphoribosyl-AMP cyclohydrolase: hisI (PX653_22370).
(4) 5-(5-Phospho-D-ribosylaminoformimino)-1-(5-phosphoribosyl)-imidazole-4-carboxamide <=> N-(5'-Phospho-D-1'-ribulosylformimino)-5-amino-1-(5''-phospho-D-ribosyl)-4-imidazolecarboxamide (R04640, EC 5.3.1.16). Catalysed by phosphoribosylformimino-5-aminoimidazole carboxamide ribotide isomerase: hisA (PX653_22360).
(5) N-(5'-Phospho-D-1'-ribulosylformimino)-5-amino-1-(5''-phospho-D-ribosyl)-4-imidazolecarboxamide => D-erythro-1-(Imidazol-4-yl)glycerol 3-phosphate. N-(5'-Phospho-D-1'-ribulosylformimino)-5-amino-1-(5''-phospho-D-ribosyl)-4-imidazolecarboxamide + L-Glutamine <=> D-erythro-1-(Imidazol-4-yl)glycerol 3-phosphate + 1-(5'-Phosphoribosyl)-5-amino-4-imidazolecarboxamide + L-Glutamate (R04558, EC 4.3.2.10). Catalysed by imidazole glycerol-phosphate synthase subunit HisF: hisF (PX653_22365); imidazole glycerol-phosphate synthase subunit HisH: hisH (PX653_22355).
(6) D-erythro-1-(Imidazol-4-yl)glycerol 3-phosphate => 3-(Imidazol-4-yl)-2-oxopropyl phosphate. D-erythro-1-(Imidazol-4-yl)glycerol 3-phosphate <=> 3-(Imidazol-4-yl)-2-oxopropyl phosphate + H2O (R03457, EC 4.2.1.19). Catalysed by imidazoleglycerol-phosphate dehydratase: hisB (PX653_22350).
(7) 3-(Imidazol-4-yl)-2-oxopropyl phosphate => L-Histidinol phosphate. L-Histidinol phosphate + 2-Oxoglutarate <=> 3-(Imidazol-4-yl)-2-oxopropyl phosphate + L-Glutamate (R03243, EC 2.6.1.9). Catalysed by histidinol-phosphate aminotransferase: hisC (PX653_13740), hisC (PX653_22345).
(8) L-Histidinol phosphate => L-Histidinol. L-Histidinol phosphate + H2O <=> L-Histidinol + Orthophosphate (R03013, EC 3.1.3.15). Catalysed by histidinol-phosphatase: PX653_18715.
(9) L-Histidinol => L-Histidinal. L-Histidinol + NAD+ <=> L-Histidinal + NADH + H+ (R03012, EC 1.1.1.23). Catalysed by histidinol dehydrogenase: hisD (PX653_22335).
(10) L-Histidinal => L-Histidine. L-Histidinal + H2O + NAD+ <=> L-Histidine + NADH + H+ (R01163, EC 1.1.1.23). Catalysed by histidinol dehydrogenase: hisD.

Shikimate pathway, phosphoenolpyruvate + erythrose-4P => chorismate (module M00022, complete in this genome):
(1) Phosphoenolpyruvate + D-Erythrose 4-phosphate => 2-Dehydro-3-deoxy-D-arabino-heptonate 7-phosphate. Phosphoenolpyruvate + D-Erythrose 4-phosphate + H2O <=> 2-Dehydro-3-deoxy-D-arabino-heptonate 7-phosphate + Orthophosphate (R01826, EC 2.5.1.54). Catalysed by 3-deoxy-7-phosphoheptulonate synthase: aroG (PX653_14870), PX653_26000.
(2) 2-Dehydro-3-deoxy-D-arabino-heptonate 7-phosphate => 3-Dehydroquinate. 2-Dehydro-3-deoxy-D-arabino-heptonate 7-phosphate <=> 3-Dehydroquinate + Orthophosphate (R03083, EC 4.2.3.4). Catalysed by shikimate kinase / 3-dehydroquinate synthase: aroKB (PX653_24515).
(3) 3-Dehydroquinate => 3-Dehydroshikimate. 3-Dehydroquinate <=> 3-Dehydroshikimate + H2O (R03084, EC 4.2.1.10). Catalysed by 3-dehydroquinate dehydratase II: aroQ (PX653_17270).
(4) 3-Dehydroshikimate => Shikimate. Shikimate + NADP+ <=> 3-Dehydroshikimate + NADPH + H+ (R02413, EC 1.1.1.25). Catalysed by shikimate dehydrogenase: aroE (PX653_17230).
(5) Shikimate => Shikimate 3-phosphate. ATP + Shikimate <=> ADP + Shikimate 3-phosphate (R02412, EC 2.7.1.71). Catalysed by shikimate kinase / 3-dehydroquinate synthase: aroKB.
(6) Shikimate 3-phosphate => 5-O-(1-Carboxyvinyl)-3-phosphoshikimate. Phosphoenolpyruvate + Shikimate 3-phosphate <=> Orthophosphate + 5-O-(1-Carboxyvinyl)-3-phosphoshikimate (R03460, EC 2.5.1.19). Catalysed by 3-phosphoshikimate 1-carboxyvinyltransferase: aroA (PX653_13730).
(7) 5-O-(1-Carboxyvinyl)-3-phosphoshikimate => Chorismate. 5-O-(1-Carboxyvinyl)-3-phosphoshikimate <=> Chorismate + Orthophosphate (R01714, EC 4.2.3.5). Catalysed by chorismate synthase: aroC (PX653_07910).

Tryptophan biosynthesis, chorismate => tryptophan (module M00023, complete in this genome):
(1) Chorismate => Anthranilate. Chorismate + Ammonia <=> Anthranilate + Pyruvate + H2O (R00985, EC 4.1.3.27). Catalysed by anthranilate synthase component I: trpE (PX653_25575); anthranilate synthase component II: PX653_25570. Alternatively: Chorismate + L-Glutamine <=> Anthranilate + Pyruvate + L-Glutamate (R00986, EC 4.1.3.27). Catalysed by anthranilate synthase component I: trpE; anthranilate synthase component II: PX653_25570.
(2) Anthranilate => N-(5-Phospho-D-ribosyl)anthranilate. N-(5-Phospho-D-ribosyl)anthranilate + Diphosphate <=> Anthranilate + 5-Phospho-alpha-D-ribose 1-diphosphate (R01073, EC 2.4.2.18). Catalysed by anthranilate phosphoribosyltransferase: trpD (PX653_25565).
(3) N-(5-Phospho-D-ribosyl)anthranilate <=> 1-(2-Carboxyphenylamino)-1-deoxy-D-ribulose 5-phosphate (R03509, EC 5.3.1.24). Catalysed by phosphoribosylanthranilate isomerase: PX653_00950.
(4) 1-(2-Carboxyphenylamino)-1-deoxy-D-ribulose 5-phosphate => Indoleglycerol phosphate. 1-(2-Carboxyphenylamino)-1-deoxy-D-ribulose 5-phosphate <=> Indoleglycerol phosphate + CO2 + H2O (R03508, EC 4.1.1.48). Catalysed by indole-3-glycerol phosphate synthase: trpC (PX653_25555).
(5) Indoleglycerol phosphate => L-Tryptophan. L-Serine + Indoleglycerol phosphate <=> L-Tryptophan + D-Glyceraldehyde 3-phosphate + H2O (R02722, EC 4.2.1.20). Catalysed by tryptophan synthase alpha chain: trpA (PX653_00960); tryptophan synthase beta chain: trpB (PX653_00955).

Glycolysis, core module involving three-carbon compounds (module M00002, complete in this genome):
(1) Glycerone phosphate <=> D-Glyceraldehyde 3-phosphate. D-Glyceraldehyde 3-phosphate <=> Glycerone phosphate (R01015, EC 5.3.1.1). Catalysed by triosephosphate isomerase (TIM): tpiA (PX653_02265).
(2) D-Glyceraldehyde 3-phosphate <=> 3-Phospho-D-glyceroyl phosphate. D-Glyceraldehyde 3-phosphate + Orthophosphate + NAD+ <=> 3-Phospho-D-glyceroyl phosphate + NADH + H+ (R01061, EC 1.2.1.12). Catalysed by glyceraldehyde 3-phosphate dehydrogenase (phosphorylating): gap (PX653_14910).
(3) 3-Phospho-D-glyceroyl phosphate <=> 3-Phospho-D-glycerate. ATP + 3-Phospho-D-glycerate <=> ADP + 3-Phospho-D-glyceroyl phosphate (R01512, EC 2.7.2.3). Catalysed by phosphoglycerate kinase: PX653_18435.
(4) 3-Phospho-D-glycerate <=> 2-Phospho-D-glycerate. 2-Phospho-D-glycerate <=> 3-Phospho-D-glycerate (R01518, EC 5.4.2.11). Catalysed by 2,3-bisphosphoglycerate-dependent phosphoglycerate mutase: gpmA (PX653_23565); 2,3-bisphosphoglycerate-dependent phosphoglycerate mutase: PX653_16485.
(5) 2-Phospho-D-glycerate <=> Phosphoenolpyruvate. 2-Phospho-D-glycerate <=> Phosphoenolpyruvate + H2O (R00658, EC 4.2.1.11). Catalysed by enolase 1/2/3: eno (PX653_00550).
(6) Phosphoenolpyruvate => Pyruvate. ATP + Pyruvate <=> ADP + Phosphoenolpyruvate (R00200, EC 2.7.1.40). Catalysed by pyruvate kinase: pyk (PX653_18430).

Threonine biosynthesis, aspartate => homoserine => threonine (module M00018, complete in this genome):
(1) L-Aspartate => 4-Phospho-L-aspartate. Reaction R00480 (PX653_10425), as in step 1 of module M00016.
(2) 4-Phospho-L-aspartate => L-Aspartate 4-semialdehyde. Reaction R02291 (asd), as in step 2 of module M00016.
(3) L-Aspartate 4-semialdehyde => L-Homoserine. L-Homoserine + NAD+ <=> L-Aspartate 4-semialdehyde + NADH + H+ (R01773, EC 1.1.1.3). Catalysed by homoserine dehydrogenase: PX653_01160. Alternatively: L-Homoserine + NADP+ <=> L-Aspartate 4-semialdehyde + NADPH + H+ (R01775, EC 1.1.1.3). Catalysed by homoserine dehydrogenase: PX653_01160.
(4) L-Homoserine => O-Phospho-L-homoserine. ATP + L-Homoserine <=> ADP + O-Phospho-L-homoserine (R01771, EC 2.7.1.39). Catalysed by homoserine kinase type II: PX653_16355.
(5) O-Phospho-L-homoserine => L-Threonine. O-Phospho-L-homoserine + H2O <=> L-Threonine + Orthophosphate (R01466, EC 4.2.3.1). Catalysed by threonine synthase: thrC (PX653_05655), thrC (PX653_06785).

Pentose phosphate pathway, non-oxidative phase, fructose-6P => ribose-5P (module M00007, complete in this genome):
(1) D-Fructose 6-phosphate + D-Glyceraldehyde 3-phosphate <=> D-Erythrose 4-phosphate + D-Xylulose 5-phosphate (R01067, EC 2.2.1.1). Catalysed by transketolase: tkt (PX653_14915).
(2) D-Erythrose 4-phosphate + D-Fructose 6-phosphate <=> Sedoheptulose 7-phosphate + D-Glyceraldehyde 3-phosphate. Sedoheptulose 7-phosphate + D-Glyceraldehyde 3-phosphate <=> D-Erythrose 4-phosphate + D-Fructose 6-phosphate (R08575, EC 2.2.1.2). Catalysed by transaldolase: tal (PX653_00210).
(3) Sedoheptulose 7-phosphate + D-Glyceraldehyde 3-phosphate <=> D-Ribose 5-phosphate + D-Xylulose 5-phosphate (R01641, EC 2.2.1.1). Catalysed by transketolase: tkt.
(4) D-Xylulose 5-phosphate <=> D-Ribulose 5-phosphate. D-Ribulose 5-phosphate <=> D-Xylulose 5-phosphate (R01529, EC 5.1.3.1). Catalysed by ribulose-phosphate 3-epimerase: rpe (PX653_25585).
(5) D-Ribulose 5-phosphate <=> D-Ribose 5-phosphate. D-Ribose 5-phosphate <=> D-Ribulose 5-phosphate (R01056, EC 5.3.1.6). Catalysed by ribose 5-phosphate isomerase A: rpiA (PX653_00385).

Serine biosynthesis, glycerate-3P => serine (module M00020, complete in this genome):
(1) 3-Phospho-D-glycerate <=> 3-Phosphonooxypyruvate. 3-Phospho-D-glycerate + NAD+ <=> 3-Phosphonooxypyruvate + NADH + H+ (R01513, EC 1.1.1.95). Catalysed by D-3-phosphoglycerate dehydrogenase / 2-oxoglutarate reductase: PX653_22655.
(2) 3-Phosphonooxypyruvate <=> O-Phospho-L-serine. O-Phospho-L-serine + 2-Oxoglutarate <=> 3-Phosphonooxypyruvate + L-Glutamate (R04173, EC 2.6.1.52). Catalysed by phosphoserine aminotransferase: serC (PX653_13750).
(3) O-Phospho-L-serine => L-Serine. O-Phospho-L-serine + H2O <=> L-Serine + Orthophosphate (R00582, EC 3.1.3.3). Catalysed by phosphoserine phosphatase: serB (PX653_08285).

Phenylalanine biosynthesis, chorismate => phenylpyruvate => phenylalanine (module M00024, complete in this genome):
(1) Chorismate <=> Prephenate (R01715, EC 5.4.99.5). Catalysed by chorismate mutase / prephenate dehydratase: pheA (PX653_13745).
(2) Prephenate => Phenylpyruvate. Prephenate <=> Phenylpyruvate + H2O + CO2 (R01373, EC 4.2.1.51). Catalysed by chorismate mutase / prephenate dehydratase: pheA.
(3) Phenylpyruvate => L-Phenylalanine. L-Phenylalanine + 2-Oxoglutarate <=> Phenylpyruvate + L-Glutamate (R00694, EC 2.6.1.57, 2.6.1.9). Catalysed by histidinol-phosphate aminotransferase: hisC; aromatic-amino-acid transaminase: PX653_01720.

Tyrosine biosynthesis, chorismate => HPP => tyrosine (module M00025, complete in this genome):
(1) Chorismate => Prephenate. Reaction R01715 (pheA), as in step 1 of module M00024.
(2) Prephenate => 3-(4-Hydroxyphenyl)pyruvate. Prephenate + NAD+ <=> 3-(4-Hydroxyphenyl)pyruvate + CO2 + NADH + H+ (R01728, EC 1.3.1.12). Catalysed by prephenate dehydrogenase: PX653_13735.
(3) 3-(4-Hydroxyphenyl)pyruvate => L-Tyrosine. L-Tyrosine + 2-Oxoglutarate <=> 3-(4-Hydroxyphenyl)pyruvate + L-Glutamate (R00734, EC 2.6.1.57, 2.6.1.9). Catalysed by histidinol-phosphate aminotransferase: hisC; aromatic-amino-acid transaminase: PX653_01720.

Citrate cycle, first carbon oxidation, oxaloacetate => 2-oxoglutarate (module M00010, complete in this genome):
(1) Oxaloacetate + Acetyl-CoA => Citrate. Citrate + CoA <=> Acetyl-CoA + H2O + Oxaloacetate (R00351, EC 2.3.3.1, 2.3.3.5). Catalysed by citrate synthase: gltA (PX653_01415); 2-methylcitrate synthase: prpC (PX653_12995).
(2) Citrate => Isocitrate. Citrate <=> cis-Aconitate + H2O (R01325, EC 4.2.1.3). Catalysed by aconitate hydratase: acnA (PX653_01365). Then: Isocitrate <=> cis-Aconitate + H2O (R01900, EC 4.2.1.3). Catalysed by aconitate hydratase: acnA. Alternatively: Citrate <=> Isocitrate (R01324, EC 4.2.1.3). Catalysed by aconitate hydratase: acnA.
(3) Isocitrate => 2-Oxoglutarate. Isocitrate + NADP+ <=> Oxalosuccinate + NADPH + H+ (R01899, EC 1.1.1.42). Catalysed by isocitrate dehydrogenase: icd (PX653_13095), PX653_13105. Then: Oxalosuccinate <=> 2-Oxoglutarate + CO2 (R00268, EC 1.1.1.42). Catalysed by isocitrate dehydrogenase: icd, PX653_13105. Alternatively: Isocitrate + NADP+ <=> 2-Oxoglutarate + CO2 + NADPH + H+ (R00267, EC 1.1.1.42). Catalysed by isocitrate dehydrogenase: icd, PX653_13105.

Proline biosynthesis, glutamate => proline (module M00015, complete in this genome):
(1) L-Glutamate => L-Glutamyl 5-phosphate. ATP + L-Glutamate <=> ADP + L-Glutamyl 5-phosphate (R00239, EC 2.7.2.11). Catalysed by glutamate 5-kinase: proB (PX653_15110).
(2) L-Glutamyl 5-phosphate => L-Glutamate 5-semialdehyde. L-Glutamate 5-semialdehyde + Orthophosphate + NADP+ <=> L-Glutamyl 5-phosphate + NADPH + H+ (R03313, EC 1.2.1.41). Catalysed by glutamate-5-semialdehyde dehydrogenase: PX653_19440.
(3) L-Glutamate 5-semialdehyde => (S)-1-Pyrroline-5-carboxylate. L-Glutamate 5-semialdehyde <=> (S)-1-Pyrroline-5-carboxylate + H2O (R03314). Non-enzymatic.
(4) (S)-1-Pyrroline-5-carboxylate => L-Proline. L-Proline + NADP+ <=> (S)-1-Pyrroline-5-carboxylate + NADPH + H+ (R01251, EC 1.5.1.2). Catalysed by pyrroline-5-carboxylate reductase: proC (PX653_16170).

Arginine biosynthesis, ornithine => arginine (module M00844, complete in this genome):
(1) Carbamoyl phosphate + L-Ornithine => L-Citrulline. Carbamoyl phosphate + L-Ornithine <=> Orthophosphate + L-Citrulline (R01398, EC 2.1.3.3). Catalysed by ornithine carbamoyltransferase: argF (PX653_12705).
(2) L-Citrulline + L-Aspartate => N-(L-Arginino)succinate. ATP + L-Citrulline + L-Aspartate <=> AMP + Diphosphate + N-(L-Arginino)succinate (R01954, EC 6.3.4.5). Catalysed by argininosuccinate synthase: PX653_12715.
(3) N-(L-Arginino)succinate => L-Arginine + Fumarate. N-(L-Arginino)succinate <=> Fumarate + L-Arginine (R01086, EC 4.3.2.1). Catalysed by argininosuccinate lyase: argH (PX653_17615).

Cysteine biosynthesis, serine => cysteine (module M00021, complete in this genome):
(1) L-Serine => O-Acetyl-L-serine. L-Serine + Acetyl-CoA <=> O-Acetyl-L-serine + CoA (R00586, EC 2.3.1.30). Catalysed by serine O-acetyltransferase: PX653_04230, cysE (PX653_10530), cysE (PX653_26555).
(2) O-Acetyl-L-serine + Hydrogen sulfide => L-Cysteine. O-Acetyl-L-serine + Hydrogen sulfide <=> L-Cysteine + Acetate (R00897, EC 2.5.1.47). Catalysed by cysteine synthase: cysK (PX653_18335).

Cysteine biosynthesis, homocysteine + serine => cysteine (module M00338, complete in this genome):
(1) L-Serine + L-Homocysteine => L-Cystathionine. L-Serine + L-Homocysteine <=> L-Cystathionine + H2O (R01290, EC 4.2.1.22). Catalysed by cystathionine beta-synthase: PX653_05745, PX653_08795.
(2) L-Cystathionine => L-Cysteine. L-Cystathionine + H2O <=> L-Cysteine + Ammonia + 2-Oxobutanoate (R01001, EC 4.4.1.1). Catalysed by cystathionine gamma-lyase: PX653_08800.

Methionine biosynthesis, aspartate => homoserine => methionine (module M00017, partly present):
(1) L-Aspartate => 4-Phospho-L-aspartate. Reaction R00480 (PX653_10425), as in step 1 of module M00016.
(2) 4-Phospho-L-aspartate => L-Aspartate 4-semialdehyde. Reaction R02291 (asd), as in step 2 of module M00016.
(3) L-Aspartate 4-semialdehyde => L-Homoserine. Reaction R01773 (PX653_01160), as in step 3 of module M00018. Alternatively: Reaction R01775 (PX653_01160), as in step 3 of module M00018.
(4) L-Homoserine => O-Succinyl-L-homoserine. Succinyl-CoA + L-Homoserine <=> CoA + O-Succinyl-L-homoserine (R01777, EC 2.3.1.46). Catalysed by homoserine O-acetyltransferase/O-succinyltransferase: PX653_16855.
(5) O-Succinyl-L-homoserine => L-Cystathionine. Reaction R03260. No gene is listed for this step.
(6) From the product of step 3: L-Homoserine => O-Phospho-L-homoserine. Reaction R01771 (PX653_16355), as in step 4 of module M00018.
(7) O-Phospho-L-homoserine => L-Cystathionine. Reaction R13363. No gene is listed for this step.
(8) L-Cystathionine => L-Homocysteine. L-Cystathionine + H2O <=> L-Homocysteine + Ammonia + Pyruvate (R01286, EC 4.4.1.13). Catalysed by cysteine-S-conjugate beta-lyase: PX653_08315.
(9) L-Homocysteine => L-Methionine. 5-Methyltetrahydrofolate + L-Homocysteine <=> Tetrahydrofolate + L-Methionine (R00946, EC 2.1.1.13). Catalysed by 5-methyltetrahydrofolate--homocysteine methyltransferase: metH (PX653_16655).

Ornithine biosynthesis, glutamate => ornithine (module M00028, partly present):
(1) L-Glutamate => N-Acetyl-L-glutamate. Acetyl-CoA + L-Glutamate <=> CoA + N-Acetyl-L-glutamate (R00259, EC 2.3.1.1). Catalysed by glutamate N-acetyltransferase / amino-acid N-acetyltransferase: argJ (PX653_15660); amino-acid N-acetyltransferase: argA (PX653_00400).
(2) N-Acetyl-L-glutamate => N-Acetyl-L-glutamate 5-phosphate. ATP + N-Acetyl-L-glutamate <=> ADP + N-Acetyl-L-glutamate 5-phosphate (R02649, EC 2.7.2.8). Catalysed by acetylglutamate kinase: argB (PX653_21060).
(3) N-Acetyl-L-glutamate 5-phosphate => N-Acetyl-L-glutamate 5-semialdehyde. N-Acetyl-L-glutamate 5-semialdehyde + Orthophosphate + NADP+ <=> N-Acetyl-L-glutamate 5-phosphate + NADPH + H+ (R03443, EC 1.2.1.38). Catalysed by N-acetyl-gamma-glutamyl-phosphate reductase: argC (PX653_16530).
(4) N-Acetyl-L-glutamate 5-semialdehyde => N-Acetylornithine. Reaction R02283. No gene is listed for this step.
(5) N-Acetylornithine => L-Ornithine. N-Acetylornithine + L-Glutamate <=> L-Ornithine + N-Acetyl-L-glutamate (R02282, EC 2.3.1.35). Catalysed by glutamate N-acetyltransferase / amino-acid N-acetyltransferase: argJ.

Isoleucine biosynthesis, pyruvate => 2-oxobutanoate (module M00535, partly present):
(1) Pyruvate => (R)-2-Methylmalate. Reaction R07399. No gene is listed for this step.
(2) (R)-2-Methylmalate => 2-Methylmaleate. (R)-2-Methylmalate <=> 2-Methylmaleate + H2O (R03896, EC 4.2.1.35). Catalysed by 3-isopropylmalate/(R)-2-methylmalate dehydratase large subunit: leuC (PX653_00915); 3-isopropylmalate/(R)-2-methylmalate dehydratase small subunit: leuD (PX653_00925).
(3) 2-Methylmaleate => D-erythro-3-Methylmalate. 2-Methylmaleate + H2O <=> D-erythro-3-Methylmalate (R03898, EC 4.2.1.35). Catalysed by 3-isopropylmalate/(R)-2-methylmalate dehydratase large subunit: leuC; 3-isopropylmalate/(R)-2-methylmalate dehydratase small subunit: leuD.
(4) D-erythro-3-Methylmalate => 2-Oxobutanoate. 2-Oxobutanoate + CO2 + NADH + H+ <=> D-erythro-3-Methylmalate + NAD+ (R00994, EC 1.1.1.85). Catalysed by 3-isopropylmalate dehydrogenase: leuB (PX653_00930).

Formaldehyde assimilation, ribulose monophosphate pathway (module M00345, partly present):
(1) D-Ribulose 5-phosphate + Formaldehyde <=> D-arabino-Hex-3-ulose 6-phosphate. Reaction R05338. No gene is listed for this step.
(2) D-arabino-Hex-3-ulose 6-phosphate <=> D-Fructose 6-phosphate. Reaction R05339. No gene is listed for this step.
(3) D-Fructose 6-phosphate <=> D-Fructose 1,6-bisphosphate. ATP + D-Fructose 6-phosphate <=> ADP + D-Fructose 1,6-bisphosphate (R00756, EC 2.7.1.11). Catalysed by ATP-dependent phosphofructokinase / diphosphate-dependent phosphofructokinase: PX653_18680.
(4) D-Fructose 1,6-bisphosphate <=> D-Glyceraldehyde 3-phosphate. D-Fructose 1,6-bisphosphate <=> Glycerone phosphate + D-Glyceraldehyde 3-phosphate (R01068, EC 4.1.2.13). Catalysed by fructose-bisphosphate aldolase, class II: fba (PX653_18425).

Further reactions:
  L-Threonine => 2-Oxobutanoate. L-Threonine <=> 2-Oxobutanoate + Ammonia (R00996, EC 4.3.1.19). Catalysed by threonine dehydratase: ilvA (PX653_24805).
  L-Methionine => S-Adenosyl-L-methionine. Orthophosphate + Diphosphate + S-Adenosyl-L-methionine <=> ATP + L-Methionine + H2O (R00177, EC 2.5.1.6). Catalysed by S-adenosylmethionine synthetase: metK (PX653_23710).
  S-Adenosyl-L-homocysteine => S-Ribosyl-L-homocysteine. S-Adenosyl-L-homocysteine + H2O <=> S-Ribosyl-L-homocysteine + Adenine (R00194, EC 3.2.2.9). Catalysed by adenosylhomocysteine nucleosidase: PX653_21460.
  Prephenate => L-Arogenate. Oxaloacetate + L-Arogenate <=> L-Aspartate + Prephenate (R01731, EC 2.6.1.57). Catalysed by aromatic-amino-acid transaminase: PX653_01720.
  L-Arogenate => L-Phenylalanine. L-Arogenate <=> L-Phenylalanine + H2O + CO2 (R00691, EC 4.2.1.51). Catalysed by chorismate mutase / prephenate dehydratase: pheA.
  D-Ribose 5-phosphate => 5-Phospho-alpha-D-ribose 1-diphosphate. ATP + D-Ribose 5-phosphate <=> AMP + 5-Phospho-alpha-D-ribose 1-diphosphate (R01049, EC 2.7.6.1). Catalysed by ribose-phosphate pyrophosphokinase: PX653_24565.
  3-Methyl-2-oxobutanoic acid => alpha-Isopropylmalate. alpha-Isopropylmalate + CoA <=> Acetyl-CoA + 3-Methyl-2-oxobutanoic acid + H2O (R01213, EC 2.3.3.13). Catalysed by 2-isopropylmalate synthase: PX653_02130, leuA (PX653_11100).
  alpha-Isopropylmalate => (2R,3S)-3-Isopropylmalate. (2R,3S)-3-Isopropylmalate <=> alpha-Isopropylmalate (R10170, EC 4.2.1.33). Catalysed by 3-isopropylmalate/(R)-2-methylmalate dehydratase large subunit: leuC; 3-isopropylmalate/(R)-2-methylmalate dehydratase small subunit: leuD.
  (2R,3S)-3-Isopropylmalate => 4-Methyl-2-oxopentanoate. (2R,3S)-3-Isopropylmalate + NAD+ <=> 4-Methyl-2-oxopentanoate + CO2 + NADH + H+ (R10052, EC 1.1.1.85). Catalysed by 3-isopropylmalate dehydrogenase: leuB.
  L-Aspartate => L-Asparagine. ATP + L-Aspartate + L-Glutamine + H2O <=> AMP + Diphosphate + L-Asparagine + L-Glutamate (R00578, EC 6.3.5.4). Catalysed by asparagine synthase (glutamine-hydrolysing): PX653_20400, PX653_20530.
  L-Glutamate => L-Glutamine. ATP + L-Glutamate + Ammonia <=> ADP + Orthophosphate + L-Glutamine (R00253, EC 6.3.1.2). Catalysed by glutamine synthetase: PX653_18825.
  L-Glutamine => L-Glutamate. 2 L-Glutamate + NADP+ <=> L-Glutamine + 2-Oxoglutarate + NADPH + H+ (R00114, EC 1.4.1.13). Catalysed by glutamate synthase (NADPH) large chain: PX653_22270; glutamate synthase (NADPH) small chain: PX653_22275.
  L-Threonine <=> Glycine. L-Threonine <=> Glycine + Acetaldehyde (R00751, EC 4.1.2.48). Catalysed by threonine aldolase: ltaE (PX653_02040).
  Glycine <=> L-Serine. 5,10-Methylenetetrahydrofolate + Glycine + H2O <=> Tetrahydrofolate + L-Serine (R00945, EC 2.1.2.1). Catalysed by glycine hydroxymethyltransferase: PX653_05635, PX653_12430.
  L-Serine => Pyruvate. L-Serine <=> Pyruvate + Ammonia (R00220, EC 4.3.1.17, 4.3.1.19). Catalysed by L-serine dehydratase: PX653_06780; threonine dehydratase: ilvA.
  2-Oxoglutarate <=> L-Glutamate. L-Alanine + 2-Oxoglutarate <=> Pyruvate + L-Glutamate (R00258, EC 2.6.1.2). Catalysed by alanine-synthesizing transaminase: PX653_01155.
  (S)-1-Pyrroline-5-carboxylate => L-Proline. L-Proline + NAD+ <=> (S)-1-Pyrroline-5-carboxylate + NADH + H+ (R01248, EC 1.5.1.2). Catalysed by pyrroline-5-carboxylate reductase: proC.
  O-Phospho-L-serine => L-Cysteine. O-Phospho-L-serine + Hydrogen sulfide <=> L-Cysteine + Orthophosphate (R07274, EC 2.5.1.47). Catalysed by cysteine synthase: cysK.
  O-Acetyl-L-serine => S-Sulfo-L-cysteine. O-Acetyl-L-serine + Thiosulfate <=> S-Sulfo-L-cysteine + Acetate (R03132, EC 2.5.1.144). Catalysed by S-sulfo-L-cysteine synthase (O-acetyl-L-serine-dependent): cysM (PX653_13670).
  L-Histidinol => L-Histidine. L-Histidinol + 2 NAD+ + H2O <=> L-Histidine + 2 NADH + 2 H+ (R01158, EC 1.1.1.23). Catalysed by histidinol dehydrogenase: hisD.
  L-Leucine <=> 4-Methyl-2-oxopentanoate. L-Leucine + 2-Oxoglutarate <=> 4-Methyl-2-oxopentanoate + L-Glutamate (R01090, EC 2.6.1.42). Catalysed by branched-chain amino acid aminotransferase: PX653_12000.

Modules complete in this genome:
  Valine/isoleucine biosynthesis, pyruvate => valine / 2-oxobutanoate => isoleucine (M00019)
  Serine biosynthesis, glycerate-3P => serine (M00020)
  Cysteine biosynthesis, serine => cysteine (M00021)
  Shikimate pathway, phosphoenolpyruvate + erythrose-4P => chorismate (M00022)
  Tryptophan biosynthesis, chorismate => tryptophan (M00023)
  Phenylalanine biosynthesis, chorismate => phenylpyruvate => phenylalanine (M00024)
  Tyrosine biosynthesis, chorismate => HPP => tyrosine (M00025)
  Histidine biosynthesis, PRPP => histidine (M00026)
  Cysteine biosynthesis, homocysteine + serine => cysteine (M00338)
  Citrate cycle, first carbon oxidation, oxaloacetate => 2-oxoglutarate (M00010)
  Glycolysis, core module involving three-carbon compounds (M00002)
  PRPP biosynthesis, ribose-5P => PRPP (M00005)
  Pentose phosphate pathway, non-oxidative phase, fructose-6P => ribose-5P (M00007)
  Proline biosynthesis, glutamate => proline (M00015)
  Lysine biosynthesis, succinyl-DAP pathway, aspartate => lysine (M00016)
  Threonine biosynthesis, aspartate => homoserine => threonine (M00018)
  Isoleucine biosynthesis, threonine => 2-oxobutanoate => isoleucine (M00570)
  Leucine biosynthesis, 2-oxoisovalerate => 2-oxoisocaproate (M00432)
  Arginine biosynthesis, ornithine => arginine (M00844)
